Pathway: Base excision repair - Acinetobacter sp. TGL-Y2
KEGG pathway acv03410
Organism: Acinetobacter sp. TGL-Y2 (Prokaryotes > Bacteria > other Gammaproteobacteria > Acinetobacter)
Projected from a reference pathway through KEGG orthologs, so not all of it need apply to this organism.
Class: Genetic Information Processing > Replication and repair

[Genes]
  AMD27_04725: endonuclease III [K10773; EC 3.2.2.-, 4.2.99.18]
  AMD27_09600: uracil-DNA glycosylase [K03648; EC 3.2.2.27]
  AMD27_15785: A/G-specific adenine glycosylase [K03575; EC 3.2.2.31]
  AMD27_12760: DNA-formamidopyrimidine glycosylase [K10563; EC 3.2.2.23, 4.2.99.18]
  AMD27_15800: DNA-3-methyladenine glycosidase [K01246; EC 3.2.2.20]
  AMD27_15350: DNA-(apurinic or apyrimidinic site) lyase [K01142; EC 3.1.11.2]
  AMD27_02830: DNA polymerase I [K02335; EC 2.7.7.7]
  AMD27_15250: single-stranded-DNA-specific exonuclease RecJ [K07462; EC 3.1.-.-]
  ligA (AMD27_12580): DNA ligase (NAD(+)) LigA [K01972; EC 6.5.1.2]
